M_xanthus_model_V5 (BondonMickael/M_xanthus-E_coli-Predation): Methane metabolism
Organism: an organism or community that the file does not name
8 reactions and 9 genes.
The model file names no subsystems; reactions are grouped by the subsystem or pathway that their identifiers have in BiGG, VMH, KEGG or MetaCyc, so a group may be only a fragment of its pathway.

- CoM-S-S-CoB + Dihydromethanophenazine + H+ <-> Methanophenazine + HTP + CoM in the cytosol. Coenzyme B:coenzyme M:methanophenazine oxidoreductase (EC 1.8.98.1), encoded by MXAN_2671. Rhea 18088; KEGG R04540; MetaNetX MNXR108955.
- H4MPT + L-Serine <-> 5,10-Methylenetetrahydromethanopterin + Glycine + H2O in the cytosol. 5,10-methylenetetrahydromethanopterin:glycine hydroxymethyltransferase (EC 2.1.2.-, 2.1.2.1), encoded by MXAN_4593. KEGG R09099; MetaNetX MNXR112540, MNXR141007.
- ATP + D-fructose-6-phosphate -> ADP + D-fructose-1,6-bisphosphate + H+ in the cytosol. ATP:D-fructose-6-phosphate 1-phosphotransferase (EC 2.7.1.11), encoded by MXAN_4016 and MXAN_2372. Rhea 16112; KEGG R00756; MetaNetX MNXR138694.
- D-fructose-1,6-bisphosphate + H2O -> D-fructose-6-phosphate + Phosphate in the cytosol. D-Fructose-1,6-bisphosphate 1-phosphohydrolase (EC 3.1.3.11), encoded by MXAN_4455 or MXAN_6070. Rhea 11067, 11065; KEGG R00762; MetaNetX MNXR138346.
- D-fructose-1,6-bisphosphate <-> Glycerone-phosphate + Glyceraldehyde3-phosphate in the cytosol. D-fructose-1,6-bisphosphate D-glyceraldehyde-3-phosphate-lyase (glycerone-phosphate-forming) [c] (EC 4.1.2.13), encoded by MXAN_3743. Rhea 14732; KEGG R01068; MetaNetX MNXR99459.
- S-(Hydroxymethyl)glutathione + NAD <-> S-Formylglutathione + H+ + NADH in the cytosol. S-(hydroxymethyl)glutathione dehydrogenase (EC 1.1.1.284, 1.-.-.-), encoded by MXAN_7094. Rhea 19988; KEGG R06983; MetaNetX MNXR99237.
- S-Formylglutathione + H2O <-> Formate + GSH in the cytosol. S-Formylglutathione hydrolase (EC 3.1.2.12), encoded by MXAN_7093. Rhea 14962, 14964; KEGG R00527; MetaNetX MNXR104357.
- Formaldehyde + GSH <-> S-(Hydroxymethyl)glutathione in the cytosol. S-(hydroxymethyl)glutathione synthase (EC 4.4.1.22), no gene assigned. Rhea 22491, 22489; KEGG R06982; MetaNetX MNXR99239.

Genes: MXAN_4016, MXAN_2372, MXAN_7094, MXAN_4455, MXAN_6070, MXAN_3743, MXAN_2671, MXAN_7093, MXAN_4593